One subsystem of AGORA2 Enterococcus faecalis B1005, a genome-scale metabolic model of Enterococcus faecalis B1005, version 2.01: 10 reactions and 8 genes.

reaction | equation | compartment | EC | gene rule | PMID
aspartate kinase, irreversible | L-aspartate + ATP => 4-Phospho-L-aspartate + ADP | cytosol | - | 1157378.3.365.peg | -
aspartate-semialdehyde dehydrogenase | L-Aspartate 4-semialdehyde + NADP+ + phosphate <=> 4-Phospho-L-aspartate + H+ + NADPH | cytosol | 1.2.1.11 | 1157378.3.1274_2.peg | -
glycine cleavage complex | S-Aminomethyldihydrolipoylprotein + 5,6,7,8-Tetrahydrofolate => Dihydrolipolprotein + 5,10-Methylenetetrahydrofolate + Ammonium | cytosol | 2.1.2.10 | SMW_RS15345 and unknown gene | -
glycine-cleavage complex | Dihydrolipolprotein + NAD+ => H+ + Lipoylprotein + NADH | cytosol | 1.8.1.4 | (SMW_RS15345 and unknown genes and SMW_RS15345) | -
Glycine Hydroxymethyltransferase, Reversible | L-serine + 5,6,7,8-Tetrahydrofolate <=> Glycine + H2O + 5,10-Methylenetetrahydrofolate | cytosol | 2.1.2.1 | 1157378.3.2485.peg | -
homoserine dehydrogenase (NADH) | L-homoserine + NAD+ <=> L-Aspartate 4-semialdehyde + H+ + NADH | cytosol | 1.1.1.3 | 1157378.3.2395.peg | -
homoserine dehydrogenase (NADPH) | L-homoserine + NADP+ <=> L-Aspartate 4-semialdehyde + H+ + NADPH | cytosol | 1.1.1.3 | 1157378.3.2395.peg | -
homoserine kinase | ATP + L-homoserine => ADP + H+ + O-phosphonato-L-homoserine(2-) | cytosol | 2.7.1.39 | 1157378.3.2393_6.peg | -
Threonine Synthase | H2O + O-phosphonato-L-homoserine(2-) => phosphate + L-threonine | cytosol | 4.2.3.1 | 1157378.3.2394.peg | -
serine-pyruvate aminotransferase | Pyruvate + L-serine <=> L-alanine + 3-hydroxypyruvate | cytosol | 2.6.1.51 | SMW_RS18130 and SMW_RS18130 | -

Genes: 1157378.3.1274_2.peg, 1157378.3.365.peg, SMW_RS15345, 1157378.3.2485.peg, 1157378.3.2395.peg, 1157378.3.2393_6.peg, SMW_RS18130, 1157378.3.2394.peg

Subsystem: Glycine, serine, alanine, and threonine metabolism